One subsystem of Aliivibrio_sp_A26_bc70_testmultiplegenomes (TheMEMOLab/SalmonMicrobialGenomeAtlas_SMGA), a genome-scale metabolic model of an organism or community that the file does not name: 4 reactions and 3 genes.

1. Propinol Adenylate:Coa Ligase (AMP-Forming) Ec:6.2.1.17 Ec:6.2.1.1
   Propinol adenylate + Coenzyme A <=> AMP + proton + Propanoyl-CoA  (cytosol)
   Genes: Aliivibrio_sp._A26_bc70__testmultiplegenomes.RAST.CDS.308

2. ATP:(R)-Glycerate 3-Phosphotransferase Ec:2.7.1.31
   ATP + D-glycerate => 3-Phospho-D-glycerate + ADP + proton  (cytosol)
   Genes: Aliivibrio_sp._A26_bc70__testmultiplegenomes.RAST.CDS.2456

3. Isocitrate:NADP+ Oxidoreductase (Decarboxylating) Ec:1.1.1.42
   Isocitrate + Nicotinamide adenine dinucleotide phosphate <=> oxalatosuccinate(3-) + proton + Nicotinamide adenine dinucleotide phosphate - reduced  (cytosol)
   Genes: Aliivibrio_sp._A26_bc70__testmultiplegenomes.RAST.CDS.921

4. Oxalosuccinate:NADP+ Oxidoreductase (Decarboxylating) Ec:1.1.1.42
   oxalatosuccinate(3-) + proton => 2-Oxoglutarate + Carbon dioxide  (cytosol)
   Genes: Aliivibrio_sp._A26_bc70__testmultiplegenomes.RAST.CDS.921

Subsystem: Unassigned